One subsystem of Path2Models BMID000000142667, a genome-scale metabolic model of Belliella baltica (strain DSM 15883 / CIP 108006 / LMG 21964 / BA134): 17 reactions and 16 genes.
The model assigns no subsystems; reactions are grouped by the KEGG pathway of their KEGG reaction, so a group may be only a fragment of its pathway. Arrows are two-way because the pipeline did not curate directions.

1. pyruvate:pyruvate acetaldehydetransferase (decarboxylating), EC 2.2.1.6, 4.1.3.18
   H(+) + 2 pyruvate <=> CO(2) + 2-acetyllactate  (intracellular)
   Genes: Belba_0423 or Belba_0424 or Belba_3520

2. 2,3-Dihydroxy-3-methylbutanoate:NADP+ oxidoreductase (isomerizing), EC 1.1.1.86
   H(+) + 2-acetyllactate + NADPH <=> NADP(+) + 2,3-dihydroxy-3-methylbutanoate  (intracellular)
   Genes: Belba_0422

3. 2,3-Dihydroxy-3-methylbutanoate hydro-lyase, EC 4.2.1.9
   2,3-dihydroxy-3-methylbutanoate <=> H2O + 3-methyl-2-oxobutanoate  (intracellular)
   Genes: Belba_0425

4. L-Valine:2-oxoglutarate aminotransferase, EC 2.6.1.42, 2.6.1.6
   3-methyl-2-oxobutanoate + L-glutamate <=> L-valine zwitterion + 2-oxoglutarate  (intracellular)
   Genes: Belba_2119 or Belba_2423 or Belba_0522

5. 5,10-Methylenetetrahydrofolate:3-methyl-2-oxobutanoate hydroxymethyltransferase, EC 2.1.2.11
   (6R)-5,10-methylenetetrahydrofolate + H2O + 3-methyl-2-oxobutanoate <=> (6S)-5,6,7,8-tetrahydrofolate + 2-dehydropantoate  (intracellular)
   Genes: Belba_1594

6. L-aspartate 1-carboxy-lyase (beta-alanine-forming), EC 4.1.1.11, 4.1.1.15
   H(+) + L-aspartate(1-) <=> CO(2) + beta-alanine zwitterion  (intracellular)
   Genes: Belba_1063

7. (R)-Pantoate:beta-alanine ligase (AMP-forming), EC 6.3.2.1
   H(+) + diphosphate(3-) + AMP + (R)-pantothenate <=> beta-alanine zwitterion + ATP + (R)-pantoate  (intracellular)
   Genes: Belba_1064

8. Pantothenate amidohydrolase, EC 3.5.1.22
   H2O + (R)-pantothenate <=> beta-alanine zwitterion + (R)-pantoate  (intracellular)
   Genes: Belba_1064

9. N-[(R)-4'-Phosphopantothenoyl]-L-cysteine carboxy-lyase, EC 4.1.1.36
   H(+) + N-[(R)-4-phosphonatopantothenoyl]-L-cysteinate <=> CO(2) + D-pantetheine 4'-phosphate  (intracellular)
   Genes: Belba_0401

10. ATP:pantothenate 4'-phosphotransferase, EC 2.7.1.33, 2.7.1.34
   H(+) + D-pantetheine 4'-phosphate + ADP <=> pantetheine + ATP  (intracellular)
   Genes: Belba_0606 or Belba_1169

11. ATP:pantetheine-4'-phosphate adenylyltransferase, EC 2.7.7.3
   H(+) + ATP + D-pantetheine 4'-phosphate <=> diphosphate(3-) + 3'-dephospho-CoA(2-)  (intracellular)
   Genes: Belba_2289

12. ATP:dephospho-CoA 3'-phosphotransferase, EC 2.7.1.24
   H(+) + CoA + ADP <=> ATP + 3'-dephospho-CoA(2-)  (intracellular)
   Genes: Belba_0528

13. Dephospho-CoA nucleotidohydrolase, EC 3.6.1.9
   H2O + 3'-dephospho-CoA(2-) <=> 2 H(+) + AMP + D-pantetheine 4'-phosphate  (intracellular)
   Genes: Belba_2289

14. (R)-4'-Phosphopantothenate:L-cysteine ligase, EC 6.3.2.5
   H(+) + diphosphate(3-) + AMP + N-[(R)-4-phosphonatopantothenoyl]-L-cysteinate <=> ATP + (R)-4'-phosphopantothenate + L-cysteine zwitterion  (intracellular)
   Genes: Belba_0401

15. (R)-4'-Phosphopantothenate:L-cysteine ligase, EC 6.3.2.5
   (R)-4'-phosphopantothenate + L-cysteine zwitterion + CTP(3-) <=> H(+) + diphosphate(3-) + CMP + N-[(R)-4-phosphonatopantothenoyl]-L-cysteinate  (intracellular)
   Genes: Belba_0401

16. ATP:pantothenate 4'-phosphotransferase, EC 2.7.1.33
   H(+) + N-[(R)-4-phosphonatopantothenoyl]-L-cysteinate + ADP <=> ATP + N-[(R)-pantothenoyl]-L-cysteinate  (intracellular)
   Genes: Belba_0606 or Belba_1169

17. ATP:pantothenate 4'-phosphotransferase, EC 2.7.1.33
   H(+) + (R)-4'-phosphopantothenate + ADP <=> ATP + (R)-pantothenate  (intracellular)
   Genes: Belba_0606 or Belba_1169

Subsystem: Pantothenate and CoA biosynthesis